One subsystem of KBase model GCF_000209675.1, a genome-scale metabolic model of Gallibacterium anatis UMN179: 6 reactions and 5 genes.
The model file names no subsystems; reactions are grouped by the subsystem or pathway that their identifiers have in BiGG, VMH, KEGG or MetaCyc, so a group may be only a fragment of its pathway.

1. ATP:4-amino-5-hydroxymethyl-2-methylpyrimidine 5-phosphotransferase, EC 2.7.1.49
   ATP + Toxopyrimidine <=> ADP + H+ + 4-Amino-5-phosphomethyl-2-methylpyrimidine  (cytosol)
   Genes: UMN179_RS09120
   KEGG R03471

2. ATP:4-amino-2-methyl-5-phosphomethylpyrimidine phosphotransferase, EC 2.7.4.7
   ATP + H+ + 4-Amino-5-phosphomethyl-2-methylpyrimidine <=> ADP + 4-Amino-2-methyl-5-diphosphomethylpyrimidine  (cytosol)
   Genes: UMN179_RS09120
   KEGG R04509

3. 2-methyl-4-amino-5-hydroxymethylpyrimidine-diphosphate:4-methyl-5-(2-phosphoethyl)-thiazole 2-methyl-4-aminopyridine-5-methenyltransferase, EC 2.5.1.3
   4-Methyl-5--2-phosphoethyl-thiazole + 4-Amino-2-methyl-5-diphosphomethylpyrimidine <=> PPi + Thiamine phosphate  (cytosol)
   Genes: UMN179_RS09115
   KEGG R03223

4. ATP:thiamin-phosphate phosphotransferase, EC 2.7.4.16
   ATP + H+ + Thiamine phosphate <=> ADP + TPP  (cytosol)
   Genes: UMN179_RS00665
   KEGG R00617

5. 1-Deoxy-D-xylulose-5-phosphate pyruvate-lyase (carboxylating), EC 2.2.1.7
   Pyruvate + H+ + Glyceraldehyde3-phosphate => CO2 + 1-deoxy-D-xylulose5-phosphate  (cytosol)
   Genes: UMN179_RS00125
   KEGG R05636

6. ATP:4-methyl-5-(2-hydroxyethyl)-thiazole 2-phosphotransferase, EC 2.7.1.50
   ATP + 4-Methyl-5--2-hydroxyethyl-thiazole <=> ADP + H+ + 4-Methyl-5--2-phosphoethyl-thiazole  (cytosol)
   Genes: UMN179_RS09125
   KEGG R04448

Genes: UMN179_RS09115, UMN179_RS09120, UMN179_RS00125, UMN179_RS09125, UMN179_RS00665

Subsystem: Thiamine metabolism